One subsystem of Path2Models BMID000000141178, a genome-scale metabolic model of Lactobacillus acidophilus (strain ATCC 700396 / NCK56 / N2 / NCFM): 13 reactions and 13 genes.
The model assigns no subsystems; reactions are grouped by the KEGG pathway of their KEGG reaction, so a group may be only a fragment of its pathway. Arrows are two-way because the pipeline did not curate directions.

1. UDP-N-acetylmuramoyl-L-alanyl-D-glutamyl-meso-2,6-diaminoheptanedioate:D-alanyl-D-alanine ligase(ADP-forming), EC 6.3.2.10, 6.3.2.15
   H(+) + UDP-N-acetylmuramoyl-L-alanyl-D-glutamyl-6-carboxy-L-lysyl-D-alanyl-D-alanine + ADP + phosphate <=> UDP-N-acetylmuramoyl-L-alanyl-D-gamma-glutamyl-meso-2,6-diaminoheptanedioate(4-) + ATP + D-alanyl-D-alanine  (intracellular)
   Genes: LBA0266
   KEGG R04617

2. D-alanine:D-alanine ligase (ADP-forming), EC 6.3.2.4
   H(+) + D-alanyl-D-alanine + ADP + phosphate <=> 2 D-alanine zwitterion + ATP  (intracellular)
   Genes: LBA0137
   KEGG R01150

3. UDP-N-acetylmuramoyl-L-alanyl-D-glutamyl-L-lysine:alanyl-D-alanine ligase (ADP-forming), EC 6.3.2.10
   H(+) + ADP + UDP-N-acetyl-alpha-D-muramoyl-L-alanyl-gamma-D-glutamyl-L-lysyl-D-alanyl-D-alanine + phosphate <=> ATP + D-alanyl-D-alanine + UDP-N-acetylmuramoyl-L-alanyl-D-gamma-glutamyl-L-lysine(3-)  (intracellular)
   Genes: LBA0266
   KEGG R04573

4. UDP-N-acetylmuramoyl-L-alanyl-D-glutamate:(L)-meso-2,6-diaminoheptanedioate gamma-ligase (ADP-forming), EC 6.3.2.13
   H(+) + UDP-N-acetylmuramoyl-L-alanyl-D-gamma-glutamyl-meso-2,6-diaminoheptanedioate(4-) + ADP + phosphate <=> ATP + meso-2,6-diaminopimelic acid dizwitterion + UDP-N-acetylmuramoyl-L-alanyl-D-glutamate(4-)  (intracellular)
   Genes: LBA0765 or LBA1818
   KEGG R02788

5. UDP-N-acetylmuramoyl-L-alanine:D-glutamate ligase(ADP-forming), EC 6.3.2.9
   H(+) + ADP + phosphate + UDP-N-acetylmuramoyl-L-alanyl-D-glutamate(4-) <=> UDP-N-acetylmuramoyl-L-alaninate(3-) + ATP + D-glutamate  (intracellular)
   Genes: LBA0808 or MetaCyc_GJO8_1327_MONOMER
   KEGG R02783

6. UDP-N-acetylmuramate:L-alanine ligase (ADP-forming), EC 6.3.2.8
   H(+) + UDP-N-acetylmuramoyl-L-alaninate(3-) + ADP + phosphate <=> ATP + L-alanine zwitterion + UDP-N-acetyl-alpha-D-muramate  (intracellular)
   Genes: LBA1579
   KEGG R03193

7. UDP-N-acetylmuramate:NADP+ oxidoreductase, EC 1.1.1.158
   H(+) + NADH(2-) + UDP-N-acetyl-3-O-(1-carboxylatovinyl)-alpha-D-glucosamine <=> UDP-N-acetyl-alpha-D-muramate + NAD(+)  (intracellular)
   Genes: LBA0708
   KEGG R03191

8. UDP-N-acetylmuramate:NADP+ oxidoreductase, EC 1.1.1.158
   H(+) + UDP-N-acetyl-3-O-(1-carboxylatovinyl)-alpha-D-glucosamine + NADPH <=> NADP(+) + UDP-N-acetyl-alpha-D-muramate  (intracellular)
   Genes: LBA0708
   KEGG R03192

9. UDP-N-acetyl-D-glucosamine:N-acetyl-alpha-D-muramyl(oyl-L-Ala-gamma-D-Glu-L-Lys-D-Ala-D-Ala)-diphosphoundecaprenol 4-beta-N-acetylglucosaminlytransferase, EC 2.4.1.227
   H(+) + undecaprenyldiphosphonato-N-acetyl-(N-acetylglucosaminyl)muramoyl-L-alanyl-gamma-D-glutamyl-L-lysyl-D-alanyl-D-alanine + UDP <=> undecaprenyldiphosphonato-N-acetylmuramoyl-L-alanyl-D-gamma-glutamyl-L-lysyl-D-alanyl-D-alanine + UDP-N-acetyl-alpha-D-glucosamine(2-)  (intracellular)
   Genes: LBA0809 or MetaCyc_GJO8_1328_MONOMER
   KEGG R05662, R06173

10. UDPMurAc(oyl-L-Ala-D-gamma-Glu-L-Lys-D-Ala-D-Ala):undecaprenyl-phosphate phospho-N-acetylmuramoyl-pentapeptide-transferase, EC 2.7.8.13
   undecaprenyldiphosphonato-N-acetylmuramoyl-L-alanyl-D-gamma-glutamyl-L-lysyl-D-alanyl-D-alanine + UMP(2-) <=> UDP-N-acetyl-alpha-D-muramoyl-L-alanyl-gamma-D-glutamyl-L-lysyl-D-alanyl-D-alanine + ditrans,octacis-undecaprenyl phosphate  (intracellular)
   Genes: LBA0806
   KEGG R05629

11. UDP-N-acetylmuramoyl-L-alanyl-gamma-D-glutamyl-meso-2,6-diaminopimeloyl-D-alanyl-D-alanine:undecaprenyl-phosphate phospho-N-acetylmuramoyl-pentapeptide-transferase, EC 2.7.8.13
   UDP-N-acetylmuramoyl-L-alanyl-D-glutamyl-6-carboxy-L-lysyl-D-alanyl-D-alanine + ditrans,octacis-undecaprenyl phosphate <=> N-acetylmuramoyl-L-alanyl-D-glutamyl-meso-2,6-diaminopimelyl-D-alanyl-D-alanine-diphosphoundecaprenol + UMP(2-)  (intracellular)
   Genes: LBA0806 or MetaCyc_GJO8_1326_MONOMER
   KEGG R05630

12. UDP-N-acetyl-D-glucosamine:undecaprenyl-diphospho-N-acetylmuramoyl-L-alanyl-gamma-D-glutamyl-meso-2,6-diaminopimeloyl-D-alanyl-D-alanine 4-beta-N-acetylglucosaminlytransferase, EC 2.4.1.227
   H(+) + N-acetylmuramoyl-L-alanyl-D-glutamyl-meso-2,6-diaminopimelyl-D-alanyl-D-alanine-diphosphoundecaprenyl-N-acetylglucosamine + UDP <=> N-acetylmuramoyl-L-alanyl-D-glutamyl-meso-2,6-diaminopimelyl-D-alanyl-D-alanine-diphosphoundecaprenol + UDP-N-acetyl-alpha-D-glucosamine(2-)  (intracellular)
   Genes: LBA0809 or MetaCyc_GJO8_1328_MONOMER
   KEGG R05032, R06174

13. Phosphoenolpyruvate:UDP-N-acetyl-D-glucosamine 1-carboxyvinyl-transferase, EC 2.5.1.7
   UDP-N-acetyl-alpha-D-glucosamine(2-) + phosphoenolpyruvate <=> UDP-N-acetyl-3-O-(1-carboxylatovinyl)-alpha-D-glucosamine + phosphate  (intracellular)
   Genes: LBA0234
   KEGG R00660

Subsystem: Peptidoglycan biosynthesis